Methane metabolism in Chlamydophila pneumoniae J138
Subsystem of Path2Models BMID000000141010, a genome-scale metabolic model of Chlamydophila pneumoniae J138. It holds 12 reactions and 17 genes.
The model assigns no subsystems; reactions are grouped by the KEGG pathway of their KEGG reaction, so a group may be only a fragment of its pathway. Arrows are two-way because the pipeline did not curate directions.

1. D-fructose-1,6-bisphosphate D-glyceraldehyde-3-phosphate-lyase (glycerone-phosphate-forming) (MNXR2184_i), EC 4.1.2.13
   D-fructofuranose 1,6-bisphosphate(4-) <=> D-glyceraldehyde 3-phosphate + glycerone phosphate  (intracellular)
   Genes: CPj0281 or MetaCyc_GH8N_292_MONOMER

2. 2-Phospho-D-glycerate 2,3-phosphomutase (MNXR4195_i), EC 5.4.2.1, 5.4.2.4
   3-phospho-D-glycerate <=> 2-phospho-D-glycerate  (intracellular)
   Genes: CPj0863 or MetaCyc_GH8N_891_MONOMER

3. 2-phospho-D-glycerate hydro-lyase (phosphoenolpyruvate-forming) (MNXR1898_i), EC 4.2.1.11
   H2O + phosphoenolpyruvate <=> 2-phospho-D-glycerate  (intracellular)
   Genes: CPj0800 or MetaCyc_GH8N_827_MONOMER

4. ATP:D-fructose-6-phosphate 1-phosphotransferase (MNXR39694_i), EC 2.7.1.11
   H(+) + D-fructofuranose 1,6-bisphosphate(4-) + ADP <=> ATP + beta-D-fructofuranose 6-phosphate(2-)  (intracellular)
   Genes: CPj0208

5. D-Fructose-1,6-bisphosphate 1-phosphohydrolase (MNXR39683_i), EC 3.1.3.11
   H2O + D-fructofuranose 1,6-bisphosphate(4-) <=> beta-D-fructofuranose 6-phosphate(2-) + phosphate  (intracellular)
   Genes: CPj0208

6. (S)-malate:NAD+ oxidoreductase (MNXR3464_i), EC 1.1.1.299, 1.1.1.37, 1.1.1.38
   H(+) + NADH(2-) + oxaloacetate <=> NAD(+) + (S)-malate  (intracellular)
   Genes: CPj1028 or MetaCyc_GH8N_1063_MONOMER

7. phosphate:oxaloacetate carboxy-lyase (adding phosphate;phosphoenolpyruvate-forming) (MNXR4381_i), EC 4.1.1.31
   H(+) + oxaloacetate + phosphate <=> CO(2) + H2O + phosphoenolpyruvate  (intracellular)
   Genes: CPj0851

8. pyruvate:ferredoxin 2-oxidoreductase (CoA-acetylating) (MNXR56605_i), EC 1.2.7.-, 1.2.7.1
   H(+) + CO(2) + reduced ferredoxin + acetyl-CoA(4-) <=> CoA + oxidized ferredoxin + pyruvate  (intracellular)
   Genes: CPj0304 or CPj0305 or CPj0306 or CPj0833

9. ATP:pyruvate,water phosphotransferase (MNXR4414_i), EC 2.7.9.2
   H2O + pyruvate + ATP <=> 2 H(+) + AMP + phosphoenolpyruvate + phosphate  (intracellular)
   Genes: CPj0097

10. 5,10-Methylenetetrahydrofolate:glycine hydroxymethyltransferase (MNXR2619_i), EC 2.1.2.1
   (6R)-5,10-methylenetetrahydrofolate + H2O + glycine <=> L-serine + (6S)-5,6,7,8-tetrahydrofolate  (intracellular)
   Genes: CPj0521 or MetaCyc_GH8N_530_MONOMER

11. 5,10-methylenetetrahydromethanopterin:glycine hydroxymethyltransferase (MNXR18595_i), EC 2.1.2.-, 2.1.2.1
   H2O + glycine + 5,10-methylenetetrahydromethanopterin(3-) <=> L-serine + 5,6,7,8-tetrahydromethanopterin(3-)  (intracellular)
   Genes: CPj0521

12. L-Serine:glyoxylate aminotransferase (MNXR5465_i), EC 2.6.1.45
   L-serine + glyoxylate <=> glycine + 3-hydroxypyruvate  (intracellular)
   Genes: CPj0521

Genes: CPj0281, MetaCyc_GH8N_292_MONOMER, CPj0800, MetaCyc_GH8N_827_MONOMER, CPj0863, MetaCyc_GH8N_891_MONOMER, CPj0208, CPj1028, MetaCyc_GH8N_1063_MONOMER, CPj0521, MetaCyc_GH8N_530_MONOMER, CPj0304, CPj0305, CPj0306, CPj0833, CPj0851, CPj0097